Glycolysis / Gluconeogenesis in an organism or community that the file does not name
Subsystem of GCF_009874095.1 (pascalaldo/bigg_models_data), a genome-scale metabolic model of an organism or community that the file does not name. It holds 25 reactions and 39 genes.
The model file names no subsystems; reactions are grouped by the subsystem or pathway that their identifiers have in BiGG, VMH, KEGG or MetaCyc, so a group may be only a fragment of its pathway.

- H2O + Salicin 6-phosphate <-> 2-(Hydroxymethyl)phenol + D-Glucose 6-phosphate in the cytosol. 6-phospho-beta-glucosidase (EC 3.2.1.86), encoded by CLOINNGCF_009874095_13585.
- D-Glucose 6-phosphate + H2O -> D-Glucose + Phosphate in the cytosol. Glucose-6-phosphate phosphatase (EC 3.1.3.58, 3.1.3.9), encoded by CLOINNGCF_009874095_00675 or CLOINNGCF_009874095_12065 or CLOINNGCF_009874095_16565 or CLOINNGCF_009874095_18410.
- D-Glucose (glc__bD_c) <-> D-Glucose (glc__D_c) in the cytosol. Aldose 1-epimerase (glucose), encoded by CLOINNGCF_009874095_11875.
- Alpha D-glucose <-> D-Glucose in the cytosol. GalMr_2, encoded by CLOINNGCF_009874095_03815.
- ATP + D-Glucose -> ADP + D-Glucose 6-phosphate + H+ in the cytosol. Hexokinase (D-glucose:ATP) (EC 2.7.1.1, 2.7.1.2), encoded by CLOINNGCF_009874095_12145 or CLOINNGCF_009874095_16630.
- D-Glucose 6-phosphate <-> D-Fructose 6-phosphate in the cytosol. Glucose-6-phosphate isomerase (EC 5.3.1.9), encoded by CLOINNGCF_009874095_06170 or CLOINNGCF_009874095_14660.
- Beta D glucose 6 phosphate <-> D-Fructose 6-phosphate in the cytosol. Glucose 6 phosphate isomerase (EC 5.3.1.9), encoded by CLOINNGCF_009874095_06170.
- ATP + D-Fructose 6-phosphate -> ADP + D-Fructose 1,6-bisphosphate + H+ in the cytosol. Phosphofructokinase (EC 2.7.1.11), encoded by CLOINNGCF_009874095_08910 or CLOINNGCF_009874095_16695.
- D-Fructose 1,6-bisphosphate <-> Dihydroxyacetone phosphate + Glyceraldehyde 3-phosphate in the cytosol. Fructose-bisphosphate aldolase (EC 4.1.2.13), encoded by CLOINNGCF_009874095_01165 or CLOINNGCF_009874095_01325 or CLOINNGCF_009874095_04440 or CLOINNGCF_009874095_07600 or CLOINNGCF_009874095_13455 or CLOINNGCF_009874095_16745 or CLOINNGCF_009874095_16910 or CLOINNGCF_009874095_21935.
- Dihydroxyacetone phosphate <-> Glyceraldehyde 3-phosphate in the cytosol. Triose-phosphate isomerase (EC 5.3.1.1), encoded by CLOINNGCF_009874095_01535 or CLOINNGCF_009874095_01540.
- Glyceraldehyde 3-phosphate + Nicotinamide adenine dinucleotide + Phosphate <-> 3-Phospho-D-glyceroyl phosphate + H+ + Nicotinamide adenine dinucleotide - reduced in the cytosol. Glyceraldehyde-3-phosphate dehydrogenase (EC 1.2.1.12, 1.2.1.59), encoded by CLOINNGCF_009874095_21340.
- 3-Phospho-D-glyceroyl phosphate + H+ + Nicotinamide adenine dinucleotide phosphate - reduced -> Glyceraldehyde 3-phosphate + Nicotinamide adenine dinucleotide phosphate + Phosphate in the cytosol. Glyceraldehyde-3-phosphate dehydrogenase (NAD(P)+) (phosphorylating) (EC 1.2.1.13, 1.2.1.59), encoded by CLOINNGCF_009874095_21340.
- 3-Phospho-D-glycerate + ATP <-> 3-Phospho-D-glyceroyl phosphate + ADP in the cytosol. Phosphoglycerate kinase (EC 2.7.2.3), encoded by CLOINNGCF_009874095_01540.
- D-Fructose 1,6-bisphosphate + H2O -> D-Fructose 6-phosphate + Phosphate in the cytosol. Fructose-bisphosphatase (EC 3.1.3.11), encoded by CLOINNGCF_009874095_03840.
- Alpha-D-glucose 6 phosphate <-> D-Fructose 6-phosphate in the cytosol. Glucose-6-phosphateisomerase,glycosome, encoded by CLOINNGCF_009874095_06170.
- D-Glycerate 2-phosphate <-> H2O + Phosphoenolpyruvate in the cytosol. Enolase (EC 4.2.1.11), encoded by CLOINNGCF_009874095_21280.
- ADP + H+ + Phosphoenolpyruvate -> ATP + Pyruvate in the cytosol. Pyruvate kinase (EC 2.7.1.40), encoded by CLOINNGCF_009874095_09015 or CLOINNGCF_009874095_16690.
- L-Lactate + Nicotinamide adenine dinucleotide <-> H+ + Nicotinamide adenine dinucleotide - reduced + Pyruvate in the cytosol. L-lactate dehydrogenase (EC 1.1.1.27), encoded by CLOINNGCF_009874095_20470.
- Coenzyme A + 2 Oxidized ferredoxin + Pyruvate -> Acetyl-CoA + CO2 + 2 Reduced ferredoxin + H+ in the cytosol. Pyruvate-ferredoxin oxidoreductase (EC 1.2.7.1, 1.2.7.11), encoded by CLOINNGCF_009874095_03945.
- D-Glucose 1-phosphate + H2O -> D-Glucose + Phosphate in the cytosol. Glucose-1-phosphatase (EC 3.1.3.10), encoded by CLOINNGCF_009874095_02975 or CLOINNGCF_009874095_03840 or CLOINNGCF_009874095_18410.
- ATP + D-Glucose 1-phosphate + H+ -> ADPglucose + Diphosphate in the cytosol. Glucose-1-phosphate adenylyltransferase (EC 2.7.7.27), encoded by CLOINNGCF_009874095_07470 or CLOINNGCF_009874095_07475 or CLOINNGCF_009874095_19640 or (CLOINNGCF_009874095_07470 and CLOINNGCF_009874095_07475).
- ATP + Alpha D-glucose -> ADP + Alpha-D-glucose 6 phosphate + H+ in the cytosol. Glucokinase/hexokinase (glc-A), encoded by CLOINNGCF_009874095_12145.
- D-Glycerate 2-phosphate <-> 3-Phospho-D-glycerate in the cytosol. Phosphoglycerate mutase (EC 5.4.2.1, 5.4.2.11, 5.4.2.12), encoded by CLOINNGCF_009874095_04135 or CLOINNGCF_009874095_05600 or CLOINNGCF_009874095_12185 or CLOINNGCF_009874095_16860.
- Glycogen C6H10O5 -> Branching glycogen in the cytosol. 1,4-alpha-glucan branching enzyme (glycogen -> bglycogen) (EC 2.4.1.18), encoded by CLOINNGCF_009874095_14190.
- Branching glycogen -> Glycogen C6H10O5 in the cytosol. Glycogen debranching enzyme (bglycogen -> glycogen) (EC 2.4.1.18), no gene assigned.